One subsystem of 1321369.3 (emmamglass/PATHGENN), a genome-scale metabolic model of Staphylococcus aureus Bmb9393: 10 reactions and 10 genes.
The model file names no subsystems; reactions are grouped by the subsystem or pathway that their identifiers have in BiGG, VMH, KEGG or MetaCyc, so a group may be only a fragment of its pathway.
Gene identifiers with a prefix, such as sau:SA1915, appear to be sequence matches in KEGG and can belong to other species.

reaction | equation | compartment | EC | gene rule | PMID
5,10-methylenetetrahydromethanopterin:glycine hydroxymethyltransferase | H4MPT + L-Serine <=> 5,10-Methylenetetrahydromethanopterin + H2O + Glycine | cytosol | 2.1.2.-, 2.1.2.1 | sau:SA1915 | -
S-FORMYLGLUTATHIONE-HYDROLASE-RXN | S-Formylglutathione + H2O <=> GSH + Formate + H+ | cytosol | 3.1.2.12 | eum:ECUMN_0398 | -
D-Arabino-Hex-3-Ulose-6-Phosphate Isomerase | D-arabino-6-Phospho-hex-3-ulose <=> D-fructose-6-phosphate | cytosol | 5.3.1.27 | sau:SA0529 | -
Fructose-1,6-Bisphosphatase, Putative / D-Fructose-1,6-Bisphosphate 1-Phosphohydrolase, Putative / Fbpase, Putative | D-fructose-1,6-bisphosphate + H2O <=> Phosphate + D-fructose-6-phosphate | cytosol | 3.1.3.11 | sac:SACOL2527 | -
Phosphofructokinase | ATP + D-fructose-6-phosphate <=> ADP + H+ + D-fructose-1,6-bisphosphate | cytosol | 2.7.1.11 | sah:SaurJH1_1789 | -
Fructose-Bisphosphate Aldolase, Putative | Glycerone-phosphate + Glyceraldehyde3-phosphate <=> D-fructose-1,6-bisphosphate | cytosol | 4.1.2.13 | sau:SA1927 or sar:SAR2684 | -
Methylamine:L-glutamate N-methyltransferase | Methanamine + L-Glutamate <=> N-Methyl-L-glutamate + NH3 | cytosol | 2.1.1.21 | gah:GAH_01669 | -
(2S)-Lactyl-2-Diphospho-5'-Guanosine:7,8-Didemethyl-8-Hydroxy-5-Deazariboflavin Lactylphosphotransferase | 7,8-didemethyl-8-hydroxy-5-deazariboflavin + lactyl-(2)-diphospho-(5')-guanosine => 10-[(2S,3S,4R)-5-{[(1S)-1-carboxylatoethyl phosphonato]oxy}-2,3,4-trihydroxypentyl]-8-hydroxy- 2,4-dioxo-2H,3H,4H,10H-pyrimido[4,5-b]quinolin-3-ide + H+ + GMP | cytosol | 2.7.8.28 | msi:Msm_0974 | -
L-glutamate:coenzyme F420-0 ligase (GDP-forming) | 10-[(2S,3S,4R)-5-{[(1S)-1-carboxylatoethyl phosphonato]oxy}-2,3,4-trihydroxypentyl]-8-hydroxy- 2,4-dioxo-2H,3H,4H,10H-pyrimido[4,5-b]quinolin-3-ide + L-Glutamate + GTP => Coenzyme F420-1 + Phosphate + GDP + H+ | cytosol | 6.3.2.31 | sauo:BV401_19200 | -
L-glutamate:coenzyme F420-1 ligase (GDP-forming) | Coenzyme F420-1 + L-Glutamate + GTP => Coenzyme F420 + Phosphate + GDP + H+ | cytosol | 6.3.2.34 | sauo:BV401_19200 | -

Genes: sau:SA1915, sauo:BV401_19200, sac:SACOL2527, eum:ECUMN_0398, sau:SA0529, gah:GAH_01669, sah:SaurJH1_1789, msi:Msm_0974, sau:SA1927, sar:SAR2684

Subsystem: Methane metabolism